MetaCyc:L-proline biosynthesis III (from L-ornithine) in an organism or community that the file does not name
Subsystem of Model Exported from COBRA Toolbox (emilpaulitz/PCM), a genome-scale metabolic model of an organism or community that the file does not name. It holds 4 reactions and 1 gene.

1. L-ornithine:2-oxo-acid aminotransferase
   alpha-Ketoglutarate, 2-Oxoglutarate + L-Ornithine + H+, proton => Glutamate + L-glutamic  (chloroplast)
   Genes: ATAre_2_3G58200
   Note: Evidence and GPR from Uniprot or BRENDA

2. L-ornithine:2-oxo-acid aminotransferase (reversible)
   Glutamate + L-glutamic => alpha-Ketoglutarate, 2-Oxoglutarate + L-Ornithine + H+, proton  (chloroplast)
   Genes: ATAre_2_3G58200
   Note: Evidence and GPR from Uniprot or BRENDA

3. (spontaneous) (reversible)
   H2O, water + H+, proton + (S)-1-pyrroline-5-carboxylate => L-glutamic  (chloroplast)

4. (spontaneous)
   L-glutamic => H2O, water + H+, proton + (S)-1-pyrroline-5-carboxylate  (chloroplast)